One subsystem of KBase model GCF_000008885.1, a genome-scale metabolic model of Wigglesworthia glossinidia endosymbiont of Glossina brevipalpis: 26 reactions and 22 genes.
The model file names no subsystems; reactions are grouped by the subsystem or pathway that their identifiers have in BiGG, VMH, KEGG or MetaCyc, so a group may be only a fragment of its pathway.

reaction | equation | compartment | EC | gene rule | PMID
ATP:CMP phosphotransferase | ATP + CMP + H+ <-> ADP + CDP | cytosol | 2.7.4.14, 2.7.4.25 | WGL_RS02670 | -
2'-Deoxycytidine diphosphate:oxidized-thioredoxin 2'-oxidoreductase | CDP + trdrd -> H2O + dCDP + trdox | cytosol | 1.17.4.1 | WGL_RS03380 and WGL_RS03385 and WGL_RS03375 | -
ATP:dCDP phosphotransferase | ATP + dCDP <-> ADP + dCTP | cytosol | 2.7.4.6 | WGL_RS03135 | -
dCTP aminohydrolase | H2O + H+ + dCTP -> NH3 + dUTP | cytosol | 3.5.4.13 | WGL_RS02975 | -
ATP:dUDP phosphotransferase | ATP + dUDP <-> ADP + dUTP | cytosol | 2.7.4.6 | WGL_RS03135 | -
dUTP nucleotidohydrolase | H2O + dUTP -> PPi + 2 H+ + dUMP | cytosol | 3.6.1.19, 3.6.1.23 | WGL_RS02230 | -
2'-Deoxyuridine 5'-monophosphate phosphohydrolase | H2O + dUMP -> Phosphate + Deoxyuridine | cytosol | 3.1.3.5 | WGL_RS01705 | -
5,10-Methylenetetrahydrofolate:dUMP C-methyltransferase | 5-10-Methylenetetrahydrofolate + dUMP -> dTMP + Dihydrofolate | cytosol | 2.1.1.45 | WGL_RS01790 | -
ATP:dTMP phosphotransferase | ATP + H+ + dTMP <-> ADP + dTDP | cytosol | 2.7.4.12, 2.7.4.13, 2.7.4.9 | WGL_RS00520 | -
ATP:dTDP phosphotransferase | ATP + dTDP <-> ADP + TTP | cytosol | 2.7.4.6 | WGL_RS03135 | -
ATP:dCMP phosphotransferase | ATP + H+ + dCMP <-> ADP + dCDP | cytosol | 2.7.4.14, 2.7.4.25 | WGL_RS02670 | -
NADPH:oxidized-thioredoxin oxidoreductase | NADPH + H+ + trdox <-> NADP + trdrd | cytosol | 1.6.4.5, 1.8.1.9 | WGL_RS02705 | -
2'-Deoxyuridine 5'-diphosphate:oxidized-thioredoxin 2'-oxidoreductase | UDP + trdrd -> H2O + dUDP + trdox | cytosol | 1.17.4.1 | WGL_RS03380 and WGL_RS03385 and WGL_RS03375 | -
ATP:CDP phosphotransferase | ATP + CDP <-> ADP + CTP | cytosol | 2.7.4.6 | WGL_RS03135 | -
UTP:ammonia ligase(ADP-forming) | ATP + NH3 + UTP <-> ADP + Phosphate + CTP + 2 H+ | cytosol | 6.3.4.2 | WGL_RS01980 | -
CTP aminohydrolase | H2O + CTP + H+ -> NH3 + UTP | cytosol | 3.5.4.13 | WGL_RS02975 | -
UTP:L-glutamine amido-ligase (ADP-forming) | H2O + ATP + L-Glutamine + UTP -> ADP + Phosphate + L-Glutamate + CTP + 2 H+ | cytosol | 6.3.4.2 | WGL_RS01980 | -
ATP:UDP phosphotransferase | ATP + UDP <-> ADP + UTP | cytosol | 2.7.4.6 | WGL_RS03135 | -
Orotidine-5'-phosphate:diphosphate phospho-alpha-D-ribosyl-transferase | PRPP + Orotate -> PPi + H+ + Orotidylic acid | cytosol | 2.4.2.10 | WGL_RS02225 | -
orotidine-5'-phosphate carboxy-lyase (UMP-forming) | H+ + Orotidylic acid -> CO2 + UMP | cytosol | 4.1.1.23 | WGL_RS02025 | -
ATP:UMP phosphotransferase | ATP + H+ + UMP -> ADP + UDP | cytosol | 2.7.4.14, 2.7.4.22, 2.7.4.4 | - | -
(S)-Dihydroorotate amidohydrolase | H2O + S-Dihydroorotate <-> H+ + N-Carbamoyl-L-aspartate | cytosol | 3.5.2.3 | WGL_RS00480 | -
ITP:cytidine 5'-phosphotransferase | ITP + Cytidine <-> CMP + H+ + IDP | cytosol | 2.7.1.48 | WGL_RS02670 | -
uracil hydro-lyase (adding D-ribose 5-phosphate;pseudouridine-5'-phosphate-forming) | Uracil + ribose-5-phosphate -> H2O + Pseudouridine 5'-phosphate | cytosol | 3.2.-.-, 4.2.1.70 | (WGL_RS01230 and WGL_RS01720) or WGL_RS02955 | -
hydrogen-carbonate:L-glutamine amido-ligase (ADP-forming, carbamate-phosphorylating) | H2O + 2 ATP + L-Glutamine + H2CO3 -> 2 ADP + Phosphate + L-Glutamate + 2 H+ + Carbamoylphosphate | cytosol | 6.3.5.5 | WGL_RS00150 and WGL_RS00155 | -
Carbamoyl-phosphate:L-aspartate carbamoyltransferase | L-Aspartate + Carbamoylphosphate -> Phosphate + H+ + N-Carbamoyl-L-aspartate | cytosol | 2.1.3.2 | WGL_RS02545 or WGL_RS03250 | -

Subsystem: Pyrimidine metabolism